trans, trans-farnesyl diphosphate biosynthesis in Acidaminococcus fermentans DSM 20731
Subsystem of Generated by homology with MetaCyc database (JunGeng/Microbiota-D3), a genome-scale metabolic model of Acidaminococcus fermentans DSM 20731. It holds 3 reactions and 2 genes.

1. isopentenyl-diphosphate Delta-isomerase;isopentenyl-diphosphate delta-isomerase;isopentenyl diphosphate isomerase;isopentenyl pyrophosphate isomerase;IPP isomerase (IPPISOM-RXN), EC 5.3.3.2
   isopentenyl diphosphate ⇌ dimethylallyl diphosphate  (system)
   Genes: fni [WP_012938586.1]

2. geranyl pyrophosphate synthase;dimethylallyltransferase;geranylpyrophosphate synthase;geranyl diphosphate synthase;dimethylallyltranstransferase (GPPSYN-RXN), EC 2.5.1.1
   dimethylallyl diphosphate + isopentenyl diphosphate → geranyl diphosphate + diphosphate  (system)
   Genes: WP_106787755.1

3. farnesyl diphosphate synthase;omega,E,E-farnesyl diphosphate synthase;farnesyl pyrophosphate synthase (FPPSYN-RXN), EC 2.5.1.10
   isopentenyl diphosphate + geranyl diphosphate → (2E,6E)-farnesyl diphosphate + diphosphate  (system)
   Genes: WP_106787755.1

Genes: fni, WP_106787755.1